AGORA2 Enterococcus faecalis T14: genome-scale metabolic model of Enterococcus faecalis T14 (version 2.01)
AGORA2 reconstructs the metabolism of human-associated microbes: drafts from KBase/ModelSEED refined with the DEMETER pipeline (Heinken et al. 2023, PMID 36658342).

The model has 1257 reactions, 1082 metabolites and 813 genes. Metabolites by compartment: cytosol 915, extracellular space 167.

Subsystems (reactions, genes):
- Exchange/demand reaction: 183, 121
- Transport, extracellular: 176, 193
- Glycerophospholipid metabolism: 157, 21
- Fatty acid synthesis: 109, 6
- Nucleotide interconversion: 67, 34
- Cell wall biosynthesis: 64, 30
- Glycolysis/gluconeogenesis: 30, 39
- Pentose phosphate pathway: 25, 21
- Ubiquinone and other terpenoid-quinone biosynthesis: 24, 10
- Folate metabolism: 22, 15
- Pyrimidine synthesis: 22, 16
- Peptide metabolism: 18, 2
- Pyruvate metabolism: 17, 22
- Valine, leucine, and isoleucine metabolism: 16, 8
- Pyrimidine catabolism: 16, 12
- Arginine and proline metabolism: 15, 21
- Aminosugar metabolism: 12, 16
- Methionine and cysteine metabolism: 12, 18
- Glycine, serine, alanine, and threonine metabolism: 12, 11
- Terpenoid backbone biosynthesis: 12, 6
- Purine catabolism: 11, 11
- Vitamin B12 metabolism: 11, 1
- CoA synthesis: 11, 11
- Purine synthesis: 11, 13
- Reactions with no subsystem: 11, 10
- Phenylalanine metabolism: 11, 12
- Fructose and mannose metabolism: 11, 9
- NAD metabolism: 11, 9
- Galactose metabolism: 10, 15
- Starch and sucrose metabolism: 10, 12
- Inositol phosphate metabolism: 9, 6
- Thiamine metabolism: 9, 10
- Lysine metabolism: 7, 6
- Pentose and glucuronate interconversions: 7, 8
- Glutamate metabolism: 7, 8
- Heme synthesis: 7, 2
- Alanine and aspartate metabolism: 6, 7
- Drug metabolism: 6, 7
- Vitamin B2 metabolism: 6, 6
- Tyrosine metabolism: 5, 6
- Squalene and cholesterol synthesis: 5, 5
- Propanoate metabolism: 4, 4
- Nucleotide salvage pathway: 4, 4
- Glutathione metabolism: 4, 4
- Citric acid cycle: 4, 6
- Cholesterol metabolism: 4, 5
- Urea cycle: 4, 1
- Vitamin B6 metabolism: 3, 5
- Fatty acid oxidation: 3, 5
- Butanoate metabolism: 3, 2
- Biotin metabolism: 3, 4
- Plant polysaccharide degradation: 3, 0
- Glyoxylate and dicarboxylate metabolism: 3, 2
- ROS detoxification: 3, 3
- Nucleotide sugar metabolism: 2, 3
- tRNA Charging: 2, 1
- Selenoamino acid metabolism: 2, 2
- Unassigned: 2, 5
- Benzoate degradation: 1, 1
- Aminobenzoate degradation: 1, 1
- Ascorbate and aldarate metabolism: 1, 1
- Beta-alanine metabolism: 1, 1
- Heparan sulfate degradation: 1, 1
- Tetrahydrobiopterin metabolism: 1, 1
- Miscellaneous: 1, 0
- Biosynthesis of siderophore group nonribosomal peptides: 1, 1
- Oxidative phosphorylation: 1, 1
- Lipoate metabolism: 1, 2
- Lipopolysaccharide biosynthesis: 1, 1
- Others: 1, 1
- Sulfur metabolism: 1, 2